One subsystem of 147 (SBRG/bigg_models), a genome-scale metabolic model of an organism or community that the file does not name: 22 reactions and 32 genes.

1. Enolase, EC 4.2.1.11
   D-Glycerate 2-phosphate ⇌ Phosphoenolpyruvate + H2O  (cytosol)
   Genes: ECSF_2572

2. Pyruvate kinase, EC 2.7.1.40
   H+ + Phosphoenolpyruvate + ADP → Pyruvate + ATP  (cytosol)
   Genes: ECSF_1712 or ECSF_1536

3. Pyruvate dehydrogenase, EC 1.2.1, 1.2.1.51, 1.2.4.1
   CoA + Pyruvate + NAD+ → Acetyl-CoA + NADH + CO2  (cytosol)
   Genes: ECSF_0127 and ECSF_0128 and ECSF_0129

4. Phosphoenolpyruvate synthase, EC 2.7.9.2
   H2O + ATP + Pyruvate → AMP + Phosphate + 2 H+ + Phosphoenolpyruvate  (cytosol)
   Genes: ECSF_1562

5. Glucose-1-phosphatase, EC 3.1.3.10
   D-Glucose 1-phosphate + H2O → Phosphate + D-Glucose  (periplasm)
   Genes: ECSF_0908

6. Phosphoglycerate mutase, EC 5.4.2.1, 5.4.2.11, 5.4.2.12
   D-Glycerate 2-phosphate ⇌ 3-Phospho-D-glycerate  (cytosol)
   Genes: ECSF_3448 or ECSF_4330 or ECSF_0681

7. Phosphoglycerate kinase, EC 2.7.2.3
   ATP + 3-Phospho-D-glycerate ⇌ ADP + 3-Phospho-D-glyceroyl phosphate  (cytosol)
   Genes: ECSF_2718

8. Glyceraldehyde-3-phosphate dehydrogenase, EC 1.2.1.12, 1.2.1.59
   NAD+ + Phosphate + Glyceraldehyde 3-phosphate ⇌ H+ + NADH + 3-Phospho-D-glyceroyl phosphate  (cytosol)
   Genes: ECSF_1640

9. Fructose 6-phosphate aldolase, EC 4.1.2
   D-Fructose 6-phosphate ⇌ Dihydroxyacetone + Glyceraldehyde 3-phosphate  (cytosol)
   Genes: ECSF_0749 or ECSF_3808

10. Fructose-bisphosphate aldolase, EC 4.1.2.13
   D-Fructose 1,6-bisphosphate ⇌ Dihydroxyacetone phosphate + Glyceraldehyde 3-phosphate  (cytosol)
   Genes: ECSF_1979 or ECSF_1634 or ECSF_2717

11. Triose-phosphate isomerase, EC 5.3.1.1
   Dihydroxyacetone phosphate ⇌ Glyceraldehyde 3-phosphate  (cytosol)
   Genes: ECSF_3779

12. Fructose-bisphosphatase, EC 3.1.3.11
   D-Fructose 1,6-bisphosphate + H2O → Phosphate + D-Fructose 6-phosphate  (cytosol)
   Genes: ECSF_3785 or ECSF_4121 or ECSF_2727

13. Phosphofructokinase, EC 2.7.1.11
   ATP + D-Fructose 6-phosphate → D-Fructose 1,6-bisphosphate + ADP + H+  (cytosol)
   Genes: ECSF_3776 or ECSF_1585

14. Glucose-6-phosphate isomerase, EC 5.3.1.9
   D-Glucose 6-phosphate ⇌ D-Fructose 6-phosphate  (cytosol)
   Genes: ECSF_3882

15. Glucose-6-phosphate phosphatase, EC 3.1.3.58, 3.1.3.9
   D-Glucose 6-phosphate + H2O → Phosphate + D-Glucose  (cytosol)
   Genes: ECSF_0746

16. Hexokinase (D-glucose:ATP), EC 2.7.1.1, 2.7.1.2
   D-Glucose + ATP → D-Glucose 6-phosphate + ADP + H+  (cytosol)
   Genes: ECSF_2258

17. 1,4-alpha-glucan branching enzyme (glycogen -> bglycogen), EC 2.4.1.18
   Glycogen → branching glycogen  (cytosol)
   Genes: ECSF_3253

18. Glycogen phosphorylase, EC 2.4.1.1
   branching glycogen + Phosphate → D-Glucose 1-phosphate  (cytosol)
   Genes: ECSF_3239

19. Glucose-1-phosphate adenylyltransferase, EC 2.7.7.27
   ATP + D-Glucose 1-phosphate + H+ → Diphosphate + ADPglucose  (cytosol)
   Genes: ECSF_3251

20. Glycogen synthase (ADPGlc), EC 2.4.1.21
   ADPglucose → H+ + Glycogen + ADP  (cytosol)
   Genes: ECSF_3250

21. Glycogen phosphorylase
   Glycogen + Phosphate → D-Glucose 1-phosphate  (cytosol)
   Genes: ECSF_3239

22. Glycogen debranching enzyme (bglycogen -> glycogen), EC 2.4.1.18
   branching glycogen → Glycogen  (cytosol)
   Genes: ECSF_3252

Genes: ECSF_2572, ECSF_0749, ECSF_3808, ECSF_1979, ECSF_1634, ECSF_2717, ECSF_3785, ECSF_4121, ECSF_2727, ECSF_0908, ECSF_0746, ECSF_1640, ECSF_3253, ECSF_3239, ECSF_3250, ECSF_3252, ECSF_3251, ECSF_2258, ECSF_0127, ECSF_0128, ECSF_0129, ECSF_3776, ECSF_1585, ECSF_3882, ECSF_2718, ECSF_3448, ECSF_4330, ECSF_0681, ECSF_1562, ECSF_1712, ECSF_1536, ECSF_3779

Subsystem: Glycolysis/Gluconeogenesis